Gut microbiome atlas model msp_0048: Glycine, serine and threonine metabolism
Organism: [Eubacterium] sp. CAG:38 (metagenomic species pangenome msp_0048)
19 reactions.
The model file names no subsystems; reactions are grouped by the subsystem or pathway that their identifiers have in BiGG, VMH, KEGG or MetaCyc, so a group may be only a fragment of its pathway.

1. ATP:L-aspartate 4-phosphotransferase, EC 2.7.2.4
   ATP + L-Aspartate + H+ ⇌ ADP + 4-Phospho-L-aspartate  (cytosol)

2. L-Aspartate-4-semialdehyde:NADP+ oxidoreductase (phosphorylating), EC 1.2.1.11
   NADP + Phosphate + L-Aspartate4-semialdehyde ⇌ NADPH + 4-Phospho-L-aspartate  (cytosol)

3. L-Cystathionine Lysteine-lyase (deaminating), EC 4.4.1.1
   H2O + Cystathionine ⇌ NH3 + L-Cysteine + 2-Oxobutyrate  (cytosol)

4. L-Threonine:NAD+ oxidoreductase, EC 1.1.1.103
   NADH + H+ + L-2-Amino-acetoacetate → NAD + L-Threonine  (cytosol)

5. L-threonine ammonia-lyase, EC 4.3.1.19
   L-Threonine → NH3 + 2-Oxobutyrate  (cytosol)

6. O-Phospho-L-homoserine phospho-lyase (adding water), EC 4.2.3.1, 4.2.99.2
   H2O + O-Phospho-L-homoserine → Phosphate + H+ + L-Threonine  (cytosol)

7. L-Homoserine:NAD+ oxidoreductase, EC 1.1.1.3
   NADH + H+ + L-Aspartate4-semialdehyde → NAD + L-Homoserine  (cytosol)

8. L-Homoserine:NADP+ oxidoreductase, EC 1.1.1.3
   NADPH + H+ + L-Aspartate4-semialdehyde → NADP + L-Homoserine  (cytosol)

9. 3-Phosphoserine:2-oxoglutarate aminotransferase, EC 2.6.1.52
   2-Oxoglutarate + phosphoserine ⇌ L-Glutamate + 3-Phosphonooxypyruvate  (cytosol)

10. Glycine:2-oxoglutarate aminotransferase, EC 2.6.1.4
   2-Oxoglutarate + Glycine ⇌ L-Glutamate + Glyoxalate  (cytosol)

11. 3-Phospho-D-glycerate:NAD+ 2-oxidoreductase, EC 1.1.1.95
   NADH + H+ + 3-Phosphonooxypyruvate → NAD + 3-Phosphoglycerate  (cytosol)

12. L-Allothreonine acetaldehyde-lyase, EC 4.1.2.5
   L-Allothreonine → Glycine + Acetaldehyde  (cytosol)

13. Aminoacetic acid:oxygen oxidoreductase (deaminating), EC 1.4.3.3, 1.4.3.19
   H2O + O2 + Glycine → NH3 + H2O2 + Glyoxalate  (cytosol)

14. L-Threonine acetaldehyde-lyase, EC 4.1.2.5
   Glycine + Acetaldehyde → L-Threonine  (cytosol)

15. 5,10-Methylenetetrahydrofolate:glycine hydroxymethyltransferase, EC 2.1.2.1
   H2O + Glycine + 5-10-Methylenetetrahydrofolate ⇌ L-Serine + Tetrahydrofolate  (cytosol)

16. L-serine ammonia-lyase, EC 4.2.1.13, 4.3.1.15, 4.3.1.17, 4.3.1.19
   L-Serine → NH3 + Pyruvate  (cytosol)

17. L-Serine hydro-lyase (adding indoleglycerol-phosphate), EC 4.2.1.20
   L-Serine + Indoleglycerol phosphate → H2O + L-Tryptophan + Glyceraldehyde3-phosphate  (cytosol)

18. S-aminomethyldihydrolipoylprotein:(6S)-tetrahydrofolate, EC 2.1.2.10
   Tetrahydrofolate + S-Aminomethyldihydrolipoylprotein ⇌ NH3 + 5-10-Methylenetetrahydrofolate + Dihydrolipolprotein  (cytosol)

19. dihydrolipoylprotein:NAD+ oxidoreductase, EC 1.8.1.4
   NAD + Dihydrolipolprotein ⇌ NADH + H+ + Lipoylprotein  (cytosol)